One subsystem of EMBL GEMs Klebsiella aerogenes KCTC 2190, a genome-scale metabolic model of Klebsiella aerogenes KCTC 2190: 224 reactions and 27 genes (part 1 of 2).
The model file names no subsystems; reactions are grouped by the subsystem or pathway that their identifiers have in BiGG, VMH, KEGG or MetaCyc, so a group may be only a fragment of its pathway.

1. Acyl-(acyl carrier protein):phosphate acyltransferase (C12:0)
   Dodecanoyl-ACP (n-C12:0ACP) + H+ + Phosphate → Acyl carrier protein + Dodecanoly-phosphate (n-C12:0)  (cytosol)
   Genes: YP_004593462.1 and YP_004593466.1

2. Acyl-phosphate:glycerol-3-phosphate acyltransferase (C12:0)
   Dodecanoly-phosphate (n-C12:0) + Glycerol 3-phosphate → 1-dodecanoyl-sn-glycerol 3-phosphate + H+ + Phosphate  (cytosol)
   Genes: YP_004590945.1

3. 1-tetradecanoyl-sn-glycerol 3-phosphate O-acyltransferase (n-C12:0), EC 2.3.1.51
   1-dodecanoyl-sn-glycerol 3-phosphate + Dodecanoyl-ACP (n-C12:0ACP) → Acyl carrier protein + 1,2-didodecanoyl-sn-glycerol 3-phosphate  (cytosol)
   Genes: YP_004590919.1

4. CDP-diacylglycerol synthetase (n-C12:0), EC 2.7.7.41
   CTP + H+ + 1,2-didodecanoyl-sn-glycerol 3-phosphate → CDP-1,2-didodecanoylglycerol + Diphosphate  (cytosol)
   Genes: YP_004592527.1

5. CDP-Diacylglycerol pyrophostatase (n-C12:0), EC 3.6.1.26
   CDP-1,2-didodecanoylglycerol + H2O → CMP + 2 H+ + 1,2-didodecanoyl-sn-glycerol 3-phosphate  (cytosol)
   Genes: YP_004591501.1

6. Phosphatidate phosphatase (n-C12:0)
   H2O + 1,2-didodecanoyl-sn-glycerol 3-phosphate → 1,2-Diacyl-sn-glycerol (didodecanoyl, n-C12:0) + Phosphate  (cytosol)
   Genes: YP_004594448.1

7. Diacylglycerol kinase (n-C12:0)
   1,2-Diacyl-sn-glycerol (didodecanoyl, n-C12:0) + ATP → ADP + H+ + 1,2-didodecanoyl-sn-glycerol 3-phosphate  (cytosol)
   Genes: YP_004591888.1

8. Phosphatidylglycerol synthase (n-C12:0), EC 2.7.8.5
   CDP-1,2-didodecanoylglycerol + Glycerol 3-phosphate → CMP + H+ + Phosphatidylglycerophosphate (didodecanoyl, n-C12:0)  (cytosol)
   Genes: YP_004594781.1

9. Phosphatidylglycerol phosphate phosphatase (n-C14:0), EC 3.1.3.27
   H2O + Phosphatidylglycerophosphate (didodecanoyl, n-C12:0) → Phosphatidylglycerol (didodecanoyl, n-C12:0) + Phosphate  (cytosol)
   Genes: YP_004592705.1 or YP_004594448.1

10. Phosphatidylserine syntase (n-C12:0), EC 2.7.8.8
   CDP-1,2-didodecanoylglycerol + L-Serine → CMP + H+ + Phosphatidylserine (didodecanoyl, n-C12:0)  (cytosol)
   Genes: YP_004590417.1

11. Phosphatidylserine decarboxylase (n-C12:0), EC 4.1.1.65
   H+ + Phosphatidylserine (didodecanoyl, n-C12:0) → CO2 + Phosphatidylethanolamine (didodecanoyl, n-C12:0)  (cytosol)
   Genes: YP_004592049.1

12. Acylphosphatase (C12:0)
   Dodecanoly-phosphate (n-C12:0) + H2O → Dodecanoate (n-C12:0) + 2 H+ + Phosphate  (cytosol)
   Genes: YP_004593277.1

13. 2-acyl-glycerophospho-ethanolamine acyltransferase (n-C12:0)
   2-Acyl-sn-glycero-3-phosphoethanolamine (n-C12:0) + ATP + Dodecanoate (n-C12:0) → AMP + Phosphatidylethanolamine (didodecanoyl, n-C12:0) + Diphosphate  (cytosol)
   Genes: YP_004590650.1

14. 2-acyl-glycerophospho-glycerol acyltransferase (n-C12:0)
   2-Acyl-sn-glycero-3-phosphoglycerol (n-C12:0) + ATP + Dodecanoate (n-C12:0) → AMP + Phosphatidylglycerol (didodecanoyl, n-C12:0) + Diphosphate  (cytosol)
   Genes: YP_004590650.1

15. Acyl-(acyl carrier protein):phosphate acyltransferase (C14:0)
   H+ + Myristoyl-ACP (n-C14:0ACP) + Phosphate → Acyl carrier protein + Tetradecanoyl-phosphate (n-C14:0)  (cytosol)
   Genes: YP_004593462.1 and YP_004593466.1

16. Acyl-phosphate:glycerol-3-phosphate acyltransferase (C14:0)
   Glycerol 3-phosphate + Tetradecanoyl-phosphate (n-C14:0) → 1-tetradecanoyl-sn-glycerol 3-phosphate + H+ + Phosphate  (cytosol)
   Genes: YP_004590945.1

17. 1-tetradecanoyl-sn-glycerol 3-phosphate O-acyltransferase (n-C14:0), EC 2.3.1.51
   1-tetradecanoyl-sn-glycerol 3-phosphate + Myristoyl-ACP (n-C14:0ACP) → Acyl carrier protein + 1,2-ditetradecanoyl-sn-glycerol 3-phosphate  (cytosol)
   Genes: YP_004590919.1

18. CDP-diacylglycerol synthetase (n-C14:0), EC 2.7.7.41
   CTP + H+ + 1,2-ditetradecanoyl-sn-glycerol 3-phosphate → CDP-1,2-ditetradecanoylglycerol + Diphosphate  (cytosol)
   Genes: YP_004592527.1

19. CDP-Diacylglycerol pyrophostatase (n-C14:0), EC 3.6.1.26
   CDP-1,2-ditetradecanoylglycerol + H2O → CMP + 2 H+ + 1,2-ditetradecanoyl-sn-glycerol 3-phosphate  (cytosol)
   Genes: YP_004591501.1

20. Phosphatidate phosphatase (n-C14:0)
   H2O + 1,2-ditetradecanoyl-sn-glycerol 3-phosphate → 1,2-Diacyl-sn-glycerol (ditetradecanoyl, n-C14:0) + Phosphate  (cytosol)
   Genes: YP_004594448.1

21. Diacylglycerol kinase (n-C14:0)
   1,2-Diacyl-sn-glycerol (ditetradecanoyl, n-C14:0) + ATP → ADP + H+ + 1,2-ditetradecanoyl-sn-glycerol 3-phosphate  (cytosol)
   Genes: YP_004591888.1

22. Phosphatidylglycerol synthase (n-C14:0)
   CDP-1,2-ditetradecanoylglycerol + Glycerol 3-phosphate → CMP + H+ + Phosphatidylglycerophosphate (ditetradecanoyl, n-C14:0)  (cytosol)
   Genes: YP_004594781.1

23. Phosphatidylglycerol phosphate phosphatase (n-C14:0)
   H2O + Phosphatidylglycerophosphate (ditetradecanoyl, n-C14:0) → Phosphatidylglycerol (ditetradecanoyl, n-C14:0) + Phosphate  (cytosol)
   Genes: YP_004592705.1 or YP_004594448.1

24. Phosphatidylserine syntase (n-C14:0)
   CDP-1,2-ditetradecanoylglycerol + L-Serine → CMP + H+ + Phosphatidylserine (ditetradecanoyl, n-C14:0)  (cytosol)
   Genes: YP_004590417.1

25. Phosphatidylserine decarboxylase (n-C14:0)
   H+ + Phosphatidylserine (ditetradecanoyl, n-C14:0) → CO2 + Phosphatidylethanolamine (ditetradecanoyl, n-C14:0)  (cytosol)
   Genes: YP_004592049.1

26. Acylphosphatase (C14:0)
   H2O + Tetradecanoyl-phosphate (n-C14:0) → 2 H+ + Phosphate + Tetradecanoate (n-C14:0)  (cytosol)
   Genes: YP_004593277.1

27. 2-acyl-glycerophospho-ethanolamine acyltransferase (n-C14:0)
   2-Acyl-sn-glycero-3-phosphoethanolamine (n-C14:0) + ATP + Tetradecanoate (n-C14:0) → AMP + Phosphatidylethanolamine (ditetradecanoyl, n-C14:0) + Diphosphate  (cytosol)
   Genes: YP_004590650.1

28. 2-acyl-glycerophospho-glycerol acyltransferase (n-C14:0)
   2-Acyl-sn-glycero-3-phosphoglycerol (n-C14:0) + ATP + Tetradecanoate (n-C14:0) → AMP + Phosphatidylglycerol (ditetradecanoyl, n-C14:0) + Diphosphate  (cytosol)
   Genes: YP_004590650.1

29. Acyl-(acyl carrier protein):phosphate acyltransferase (C14:1)
   H+ + Phosphate + Cis-tetradec-7-enoyl-[acyl-carrier protein] (n-C14:1) → Acyl carrier protein + Tetradecanoyl-phosphate (n-C14:1)  (cytosol)
   Genes: YP_004593462.1 and YP_004593466.1

30. Acyl-phosphate:glycerol-3-phosphate acyltransferase (C14:1)
   Glycerol 3-phosphate + Tetradecanoyl-phosphate (n-C14:1) → 1-tetradec-7-enoyl-sn-glycerol 3-phosphate + H+ + Phosphate  (cytosol)
   Genes: YP_004590945.1

31. 1-tetradec-7-enoyl-sn-glycerol 3-phosphate O-acyltransferase (n-C14:1), EC 2.3.1.51
   1-tetradec-7-enoyl-sn-glycerol 3-phosphate + Cis-tetradec-7-enoyl-[acyl-carrier protein] (n-C14:1) → Acyl carrier protein + 1,2-ditetradec-7-enoyl-sn-glycerol 3-phosphate  (cytosol)
   Genes: YP_004590919.1

32. CDP-diacylglycerol synthetase (n-C14:1), EC 2.7.7.41
   CTP + H+ + 1,2-ditetradec-7-enoyl-sn-glycerol 3-phosphate → CDP-1,2-ditetradec-7-enoylglycerol + Diphosphate  (cytosol)
   Genes: YP_004592527.1

33. CDP-Diacylglycerol pyrophostatase (n-C14:1), EC 3.6.1.26
   CDP-1,2-ditetradec-7-enoylglycerol + H2O → CMP + 2 H+ + 1,2-ditetradec-7-enoyl-sn-glycerol 3-phosphate  (cytosol)
   Genes: YP_004591501.1

34. Phosphatidate phosphatase (n-C14:1)
   H2O + 1,2-ditetradec-7-enoyl-sn-glycerol 3-phosphate → 1,2-Diacyl-sn-glycerol (ditetradec-7-enoyl, n-C14:1) + Phosphate  (cytosol)
   Genes: YP_004594448.1

35. Diacylglycerol kinase (n-C14:1)
   1,2-Diacyl-sn-glycerol (ditetradec-7-enoyl, n-C14:1) + ATP → ADP + H+ + 1,2-ditetradec-7-enoyl-sn-glycerol 3-phosphate  (cytosol)
   Genes: YP_004591888.1

36. Phosphatidylglycerol synthase (n-C14:1)
   CDP-1,2-ditetradec-7-enoylglycerol + Glycerol 3-phosphate → CMP + H+ + Phosphatidylglycerophosphate (ditetradec-7-enoyl, n-C14:1)  (cytosol)
   Genes: YP_004594781.1

37. Phosphatidylglycerol phosphate phosphatase (n-C14:1)
   H2O + Phosphatidylglycerophosphate (ditetradec-7-enoyl, n-C14:1) → Phosphatidylglycerol (ditetradec-7-enoyl, n-C14:1) + Phosphate  (cytosol)
   Genes: YP_004592705.1 or YP_004594448.1

38. Phosphatidylserine syntase (n-C14:1)
   CDP-1,2-ditetradec-7-enoylglycerol + L-Serine → CMP + H+ + Phosphatidylserine (ditetradec-7-enoyl, n-C14:1)  (cytosol)
   Genes: YP_004590417.1

39. Phosphatidylserine decarboxylase (n-C14:1)
   H+ + Phosphatidylserine (ditetradec-7-enoyl, n-C14:1) → CO2 + Phosphatidylethanolamine (ditetradec-7-enoyl, n-C14:1)  (cytosol)
   Genes: YP_004592049.1

40. Acylphosphatase (C14:1)
   H2O + Tetradecanoyl-phosphate (n-C14:1) → 2 H+ + Phosphate + Tetradecenoate (n-C14:1)  (cytosol)
   Genes: YP_004593277.1

41. 2-acyl-glycerophospho-ethanolamine acyltransferase (n-C14:1)
   2-Acyl-sn-glycero-3-phosphoethanolamine (n-C14:1) + ATP + Tetradecenoate (n-C14:1) → AMP + Phosphatidylethanolamine (ditetradec-7-enoyl, n-C14:1) + Diphosphate  (cytosol)
   Genes: YP_004590650.1

42. 2-acyl-glycerophospho-glycerol acyltransferase (n-C14:1)
   2-Acyl-sn-glycero-3-phosphoglycerol (n-C14:1) + ATP + Tetradecenoate (n-C14:1) → AMP + Phosphatidylglycerol (ditetradec-7-enoyl, n-C14:1) + Diphosphate  (cytosol)
   Genes: YP_004590650.1

43. Acyl-(acyl carrier protein):phosphate acyltransferase (C16:0)
   H+ + Palmitoyl-ACP (n-C16:0ACP) + Phosphate → Acyl carrier protein + Hexadecanoyl-phosphate (n-C16:0)  (cytosol)
   Genes: YP_004593462.1 and YP_004593466.1

44. Acyl-phosphate:glycerol-3-phosphate acyltransferase (C16:0)
   Glycerol 3-phosphate + Hexadecanoyl-phosphate (n-C16:0) → 1-hexadecanoyl-sn-glycerol 3-phosphate + H+ + Phosphate  (cytosol)
   Genes: YP_004590945.1

45. 1-hexadecanoyl-sn-glycerol 3-phosphate O-acyltransferase (n-C16:0), EC 2.3.1.51
   1-hexadecanoyl-sn-glycerol 3-phosphate + Palmitoyl-ACP (n-C16:0ACP) → Acyl carrier protein + 1,2-dihexadecanoyl-sn-glycerol 3-phosphate  (cytosol)
   Genes: YP_004590919.1 or YP_004591324.1 or YP_004592629.1

46. CDP-diacylglycerol synthetase (n-C16:0), EC 2.7.7.41
   CTP + H+ + 1,2-dihexadecanoyl-sn-glycerol 3-phosphate → CDP-1,2-dihexadecanoylglycerol + Diphosphate  (cytosol)
   Genes: YP_004592527.1

47. CDP-Diacylglycerol pyrophostatase (n-C16:0), EC 3.6.1.26
   CDP-1,2-dihexadecanoylglycerol + H2O → CMP + 2 H+ + 1,2-dihexadecanoyl-sn-glycerol 3-phosphate  (cytosol)
   Genes: YP_004591501.1

48. Phosphatidate phosphatase (n-C16:0), EC 3.1.3.4
   H2O + 1,2-dihexadecanoyl-sn-glycerol 3-phosphate → 1,2-Diacyl-sn-glycerol (dihexadecanoyl, n-C16:0) + Phosphate  (cytosol)
   Genes: YP_004594448.1

49. Diacylglycerol kinase (n-C16:0), EC 2.7.1.107
   1,2-Diacyl-sn-glycerol (dihexadecanoyl, n-C16:0) + ATP → ADP + H+ + 1,2-dihexadecanoyl-sn-glycerol 3-phosphate  (cytosol)
   Genes: YP_004591888.1

50. Phosphatidylglycerol synthase (n-C16:0), EC 2.7.8.5
   CDP-1,2-dihexadecanoylglycerol + Glycerol 3-phosphate → CMP + H+ + Phosphatidylglycerophosphate (dihexadecanoyl, n-C16:0)  (cytosol)
   Genes: YP_004594781.1

51. Phosphatidylglycerol phosphate phosphatase (n-C16:0), EC 3.1.3.27
   H2O + Phosphatidylglycerophosphate (dihexadecanoyl, n-C16:0) → Phosphatidylglycerol (dihexadecanoyl, n-C16:0) + Phosphate  (cytosol)
   Genes: YP_004592705.1 or YP_004594448.1

52. Phosphatidylserine syntase (n-C16:0), EC 2.7.8.8
   CDP-1,2-dihexadecanoylglycerol + L-Serine → CMP + H+ + Phosphatidylserine (dihexadecanoyl, n-C16:0)  (cytosol)
   Genes: YP_004590417.1

53. Phosphatidylserine decarboxylase (n-C16:0), EC 4.1.1.65
   H+ + Phosphatidylserine (dihexadecanoyl, n-C16:0) → CO2 + Phosphatidylethanolamine (dihexadecanoyl, n-C16:0)  (cytosol)
   Genes: YP_004592049.1

54. Acylphosphatase (C16:0)
   H2O + Hexadecanoyl-phosphate (n-C16:0) → 2 H+ + Hexadecanoate (n-C16:0) + Phosphate  (cytosol)
   Genes: YP_004593277.1

55. 2-acyl-glycerophospho-ethanolamine acyltransferase (n-C16:0), EC 2.3.1.40
   2-Acyl-sn-glycero-3-phosphoethanolamine (n-C16:0) + ATP + Hexadecanoate (n-C16:0) → AMP + Phosphatidylethanolamine (dihexadecanoyl, n-C16:0) + Diphosphate  (cytosol)
   Genes: YP_004590650.1

56. 2-acyl-glycerophospho-glycerol acyltransferase (n-C16:0)
   2-Acyl-sn-glycero-3-phosphoglycerol (n-C16:0) + ATP + Hexadecanoate (n-C16:0) → AMP + Phosphatidylglycerol (dihexadecanoyl, n-C16:0) + Diphosphate  (cytosol)
   Genes: YP_004590650.1

57. Acyl-(acyl carrier protein):phosphate acyltransferase (C16:1)
   H+ + Cis-hexadec-9-enoyl-[acyl-carrier protein] (n-C16:1) + Phosphate → Acyl carrier protein + Hexadecanoyl-phosphate (n-C16:1)  (cytosol)
   Genes: YP_004593462.1 and YP_004593466.1

58. Acyl-phosphate:glycerol-3-phosphate acyltransferase (C16:1)
   Glycerol 3-phosphate + Hexadecanoyl-phosphate (n-C16:1) → 1-hexadec-9-enoyl-sn-glycerol 3-phosphate + H+ + Phosphate  (cytosol)
   Genes: YP_004590945.1

59. 1-hexadec-7-enoyl-sn-glycerol 3-phosphate O-acyltransferase (n-C16:1), EC 2.3.1.51
   1-hexadec-9-enoyl-sn-glycerol 3-phosphate + Cis-hexadec-9-enoyl-[acyl-carrier protein] (n-C16:1) → Acyl carrier protein + 1,2-dihexadec-9-enoyl-sn-glycerol 3-phosphate  (cytosol)
   Genes: YP_004590919.1

60. CDP-diacylglycerol synthetase (n-C16:1), EC 2.7.7.41
   CTP + H+ + 1,2-dihexadec-9-enoyl-sn-glycerol 3-phosphate → CDP-1,2-dihexadec-9-enoylglycerol + Diphosphate  (cytosol)
   Genes: YP_004592527.1

61. CDP-Diacylglycerol pyrophostatase (n-C16:1), EC 3.6.1.26
   CDP-1,2-dihexadec-9-enoylglycerol + H2O → CMP + 2 H+ + 1,2-dihexadec-9-enoyl-sn-glycerol 3-phosphate  (cytosol)
   Genes: YP_004591501.1

62. Phosphatidate phosphatase (n-C16:1)
   H2O + 1,2-dihexadec-9-enoyl-sn-glycerol 3-phosphate → 1,2-Diacyl-sn-glycerol (dihexadec-9-enoyl, n-C16:1) + Phosphate  (cytosol)
   Genes: YP_004594448.1

63. Diacylglycerol kinase (n-C16:1)
   1,2-Diacyl-sn-glycerol (dihexadec-9-enoyl, n-C16:1) + ATP → ADP + H+ + 1,2-dihexadec-9-enoyl-sn-glycerol 3-phosphate  (cytosol)
   Genes: YP_004591888.1

64. Phosphatidylglycerol synthase (n-C16:1), EC 2.7.8.5
   CDP-1,2-dihexadec-9-enoylglycerol + Glycerol 3-phosphate → CMP + H+ + Phosphatidylglycerophosphate (dihexadec-9-enoyl, n-C16:1)  (cytosol)
   Genes: YP_004594781.1

65. Phosphatidylglycerol phosphate phosphatase (n-C16:1), EC 3.1.3.27
   H2O + Phosphatidylglycerophosphate (dihexadec-9-enoyl, n-C16:1) → Phosphatidylglycerol (dihexadec-9-enoyl, n-C16:1) + Phosphate  (cytosol)
   Genes: YP_004592705.1 or YP_004594448.1

66. Phosphatidylserine syntase (n-C16:1), EC 2.7.8.8
   CDP-1,2-dihexadec-9-enoylglycerol + L-Serine → CMP + H+ + Phosphatidylserine (dihexadec-9-enoyl, n-C16:1)  (cytosol)
   Genes: YP_004590417.1

67. Phosphatidylserine decarboxylase (n-C16:1), EC 4.1.1.65
   H+ + Phosphatidylserine (dihexadec-9-enoyl, n-C16:1) → CO2 + Phosphatidylethanolamine (dihexadec-9enoyl, n-C16:1)  (cytosol)
   Genes: YP_004592049.1

68. Acylphosphatase (C16:1)
   H2O + Hexadecanoyl-phosphate (n-C16:1) → 2 H+ + Hexadecenoate (n-C16:1) + Phosphate  (cytosol)
   Genes: YP_004593277.1

69. 2-acyl-glycerophospho-ethanolamine acyltransferase (n-C16:1)
   2-Acyl-sn-glycero-3-phosphoethanolamine (n-C16:1) + ATP + Hexadecenoate (n-C16:1) → AMP + Phosphatidylethanolamine (dihexadec-9enoyl, n-C16:1) + Diphosphate  (cytosol)
   Genes: YP_004590650.1

70. 2-acyl-glycerophospho-glycerol acyltransferase (n-C16:1)
   2-Acyl-sn-glycero-3-phosphoglycerol (n-C16:1) + ATP + Hexadecenoate (n-C16:1) → AMP + Phosphatidylglycerol (dihexadec-9-enoyl, n-C16:1) + Diphosphate  (cytosol)
   Genes: YP_004590650.1

71. Acyl-(acyl carrier protein):phosphate acyltransferase (C18:0)
   H+ + Octadecanoyl-ACP (n-C18:0ACP) + Phosphate → Acyl carrier protein + Octadecanoyl-phosphate (n-C18:0)  (cytosol)
   Genes: YP_004593462.1 and YP_004593466.1

72. Acyl-phosphate:glycerol-3-phosphate acyltransferase (C18:0)
   Glycerol 3-phosphate + Octadecanoyl-phosphate (n-C18:0) → 1-octadecanoyl-sn-glycerol 3-phosphate + H+ + Phosphate  (cytosol)
   Genes: YP_004590945.1

73. 1-octadecanoyl-sn-glycerol 3-phosphate O-acyltransferase (n-C18:0), EC 2.3.1.51
   1-octadecanoyl-sn-glycerol 3-phosphate + Octadecanoyl-ACP (n-C18:0ACP) → Acyl carrier protein + 1,2-dioctadecanoyl-sn-glycerol 3-phosphate  (cytosol)
   Genes: YP_004590919.1

74. CDP-diacylglycerol synthetase (n-C18:0), EC 2.7.7.41
   CTP + H+ + 1,2-dioctadecanoyl-sn-glycerol 3-phosphate → CDP-1,2-dioctadecanoylglycerol + Diphosphate  (cytosol)
   Genes: YP_004592527.1

75. CDP-Diacylglycerol pyrophostatase (n-C18:0), EC 3.6.1.26
   CDP-1,2-dioctadecanoylglycerol + H2O → CMP + 2 H+ + 1,2-dioctadecanoyl-sn-glycerol 3-phosphate  (cytosol)
   Genes: YP_004591501.1

76. Phosphatidate phosphatase (n-C18:0)
   H2O + 1,2-dioctadecanoyl-sn-glycerol 3-phosphate → 1,2-Diacyl-sn-glycerol (dioctadecanoyl, n-C18:0) + Phosphate  (cytosol)
   Genes: YP_004594448.1

77. Diacylglycerol kinase (n-C18:0)
   1,2-Diacyl-sn-glycerol (dioctadecanoyl, n-C18:0) + ATP → ADP + H+ + 1,2-dioctadecanoyl-sn-glycerol 3-phosphate  (cytosol)
   Genes: YP_004591888.1

78. Phosphatidylglycerol synthase (n-C18:0), EC 2.7.8.5
   CDP-1,2-dioctadecanoylglycerol + Glycerol 3-phosphate → CMP + H+ + Phosphatidylglycerophosphate (dioctadecanoyl, n-C18:0)  (cytosol)
   Genes: YP_004594781.1

79. Phosphatidylglycerol phosphate phosphatase (n-C18:0), EC 3.1.3.27
   H2O + Phosphatidylglycerophosphate (dioctadecanoyl, n-C18:0) → Phosphatidylglycerol (dioctadecanoyl, n-C18:0) + Phosphate  (cytosol)
   Genes: YP_004592705.1 or YP_004594448.1

80. Phosphatidylserine syntase (n-C18:0), EC 2.7.8.8
   CDP-1,2-dioctadecanoylglycerol + L-Serine → CMP + H+ + Phosphatidylserine (dioctadecanoyl, n-C18:0)  (cytosol)
   Genes: YP_004590417.1

81. Phosphatidylserine decarboxylase (n-C18:0), EC 4.1.1.65
   H+ + Phosphatidylserine (dioctadecanoyl, n-C18:0) → CO2 + Phosphatidylethanolamine (dioctadecanoyl, n-C18:0)  (cytosol)
   Genes: YP_004592049.1

82. Acylphosphatase (C18:0)
   H2O + Octadecanoyl-phosphate (n-C18:0) → 2 H+ + Octadecanoate (n-C18:0) + Phosphate  (cytosol)
   Genes: YP_004593277.1

83. 2-acyl-glycerophospho-ethanolamine acyltransferase (n-C18:0), EC 2.3.1.40
   2-Acyl-sn-glycero-3-phosphoethanolamine (n-C18:0) + ATP + Octadecanoate (n-C18:0) → AMP + Phosphatidylethanolamine (dioctadecanoyl, n-C18:0) + Diphosphate  (cytosol)
   Genes: YP_004590650.1

84. 2-acyl-glycerophospho-glycerol acyltransferase (n-C18:0)
   2-Acyl-sn-glycero-3-phosphoglycerol (n-C18:0) + ATP + Octadecanoate (n-C18:0) → AMP + Phosphatidylglycerol (dioctadecanoyl, n-C18:0) + Diphosphate  (cytosol)
   Genes: YP_004590650.1

85. Acyl-(acyl carrier protein):phosphate acyltransferase (C18:1)
   H+ + Cis-octadec-11-enoyl-[acyl-carrier protein] (n-C18:1) + Phosphate → Acyl carrier protein + Octadecanoyl-phosphate (n-C18:1)  (cytosol)
   Genes: YP_004593462.1 and YP_004593466.1

86. Acyl-phosphate:glycerol-3-phosphate acyltransferase (C18:1)
   Glycerol 3-phosphate + Octadecanoyl-phosphate (n-C18:1) → 1-octadec-11-enoyl-sn-glycerol 3-phosphate + H+ + Phosphate  (cytosol)
   Genes: YP_004590945.1

87. 1-octadec-7-enoyl-sn-glycerol 3-phosphate O-acyltransferase (n-C18:1), EC 2.3.1.51
   1-octadec-11-enoyl-sn-glycerol 3-phosphate + Cis-octadec-11-enoyl-[acyl-carrier protein] (n-C18:1) → Acyl carrier protein + 1,2-dioctadec-11-enoyl-sn-glycerol 3-phosphate  (cytosol)
   Genes: YP_004590919.1

88. CDP-diacylglycerol synthetase (n-C18:1), EC 2.7.7.41
   CTP + H+ + 1,2-dioctadec-11-enoyl-sn-glycerol 3-phosphate → CDP-1,2-dioctadec-11-enoylglycerol + Diphosphate  (cytosol)
   Genes: YP_004592527.1

89. CDP-Diacylglycerol pyrophostatase (n-C18:1), EC 3.6.1.26
   CDP-1,2-dioctadec-11-enoylglycerol + H2O → CMP + 2 H+ + 1,2-dioctadec-11-enoyl-sn-glycerol 3-phosphate  (cytosol)
   Genes: YP_004591501.1

90. Phosphatidate phosphatase (n-C18:1)
   H2O + 1,2-dioctadec-11-enoyl-sn-glycerol 3-phosphate → 1,2-Diacyl-sn-glycerol (dioctadec-11-enoyl, n-C18:1) + Phosphate  (cytosol)
   Genes: YP_004594448.1

91. Diacylglycerol kinase (n-C18:1)
   1,2-Diacyl-sn-glycerol (dioctadec-11-enoyl, n-C18:1) + ATP → ADP + H+ + 1,2-dioctadec-11-enoyl-sn-glycerol 3-phosphate  (cytosol)
   Genes: YP_004591888.1

92. Phosphatidylglycerol synthase (n-C18:1), EC 2.7.8.5
   CDP-1,2-dioctadec-11-enoylglycerol + Glycerol 3-phosphate → CMP + H+ + Phosphatidylglycerophosphate (dioctadec-11-enoyl, n-C18:1)  (cytosol)
   Genes: YP_004594781.1

93. Phosphatidylglycerol phosphate phosphatase (n-C18:1), EC 3.1.3.27
   H2O + Phosphatidylglycerophosphate (dioctadec-11-enoyl, n-C18:1) → Phosphatidylglycerol (dioctadec-11-enoyl, n-C18:1) + Phosphate  (cytosol)
   Genes: YP_004592705.1 or YP_004594448.1

94. Phosphatidylserine syntase (n-C18:1), EC 2.7.8.8
   CDP-1,2-dioctadec-11-enoylglycerol + L-Serine → CMP + H+ + Phosphatidylserine (dioctadec-11-enoyl, n-C18:1)  (cytosol)
   Genes: YP_004590417.1

95. Phosphatidylserine decarboxylase (n-C18:1), EC 4.1.1.65
   H+ + Phosphatidylserine (dioctadec-11-enoyl, n-C18:1) → CO2 + Phosphatidylethanolamine (dioctadec-11-enoyl, n-C18:1)  (cytosol)
   Genes: YP_004592049.1

96. Acylphosphatase (C18:1)
   H2O + Octadecanoyl-phosphate (n-C18:1) → 2 H+ + Octadecenoate (n-C18:1) + Phosphate  (cytosol)
   Genes: YP_004593277.1

97. 2-acyl-glycerophospho-ethanolamine acyltransferase (n-C18:1)
   2-Acyl-sn-glycero-3-phosphoethanolamine (n-C18:1) + ATP + Octadecenoate (n-C18:1) → AMP + Phosphatidylethanolamine (dioctadec-11-enoyl, n-C18:1) + Diphosphate  (cytosol)
   Genes: YP_004590650.1

98. 2-acyl-glycerophospho-glycerol acyltransferase (n-C18:1)
   2-Acyl-sn-glycero-3-phosphoglycerol (n-C18:1) + ATP + Octadecenoate (n-C18:1) → AMP + Phosphatidylglycerol (dioctadec-11-enoyl, n-C18:1) + Diphosphate  (cytosol)
   Genes: YP_004590650.1

99. Aldose reductase (acetol)
   Acetol + H+ + NADH → (R)-Propane-1,2-diol + NAD+  (cytosol)
   Genes: YP_004591726.1

100. Glycerophosphodiester phosphodiesterase (Glycerophosphocholine), EC 3.1.4.46
   Sn-Glycero-3-phosphocholine + H2O → Choline + Glycerol 3-phosphate + H+  (cytosol)
   Genes: YP_004591297.1 or YP_004592578.1

101. Glycerol-3-phosphate acyltransferase (C12:0), EC 2.3.1.15
   Dodecanoyl-ACP (n-C12:0ACP) + Glycerol 3-phosphate → 1-dodecanoyl-sn-glycerol 3-phosphate + Acyl carrier protein  (cytosol)
   Genes: YP_004591887.1 or (YP_004591887.1 and YP_004593466.1)

102. Glycerol-3-phosphate acyltransferase (C14:0), EC 2.3.1.15
   Glycerol 3-phosphate + Myristoyl-ACP (n-C14:0ACP) → 1-tetradecanoyl-sn-glycerol 3-phosphate + Acyl carrier protein  (cytosol)
   Genes: YP_004591887.1 or (YP_004591887.1 and YP_004593466.1)

103. Glycerol-3-phosphate acyltransferase (C14:1), EC 2.3.1.15
   Glycerol 3-phosphate + Cis-tetradec-7-enoyl-[acyl-carrier protein] (n-C14:1) → 1-tetradec-7-enoyl-sn-glycerol 3-phosphate + Acyl carrier protein  (cytosol)
   Genes: YP_004591887.1 or (YP_004591887.1 and YP_004593466.1)

104. Glycerol-3-phosphate acyltransferase (C16:0), EC 2.3.1.15
   Glycerol 3-phosphate + Palmitoyl-ACP (n-C16:0ACP) → 1-hexadecanoyl-sn-glycerol 3-phosphate + Acyl carrier protein  (cytosol)
   Genes: YP_004591887.1 or (YP_004591887.1 and YP_004593466.1)

105. Glycerol-3-phosphate acyltransferase (C16:1), EC 2.3.1.15
   Glycerol 3-phosphate + Cis-hexadec-9-enoyl-[acyl-carrier protein] (n-C16:1) → 1-hexadec-9-enoyl-sn-glycerol 3-phosphate + Acyl carrier protein  (cytosol)
   Genes: YP_004591887.1 or (YP_004591887.1 and YP_004593466.1)

106. Glycerol-3-phosphate acyltransferase (C18:0), EC 2.3.1.15
   Glycerol 3-phosphate + Octadecanoyl-ACP (n-C18:0ACP) → 1-octadecanoyl-sn-glycerol 3-phosphate + Acyl carrier protein  (cytosol)
   Genes: YP_004591887.1 or (YP_004591887.1 and YP_004593466.1)

107. Glycerol-3-phosphate acyltransferase (C18:1), EC 2.3.1.15
   Glycerol 3-phosphate + Cis-octadec-11-enoyl-[acyl-carrier protein] (n-C18:1) → 1-octadec-11-enoyl-sn-glycerol 3-phosphate + Acyl carrier protein  (cytosol)
   Genes: YP_004591887.1 or (YP_004591887.1 and YP_004593466.1)

108. Glycerol-3-phosphate dehydrogenase (NAD), EC 1.1.1.94
   Glycerol 3-phosphate + NAD+ ⇌ Dihydroxyacetone phosphate + H+ + NADH  (cytosol)
   Genes: YP_004592609.1

109. Glycerophosphodiester phosphodiesterase (Glycerophosphocholine), EC 3.1.4.46
   Sn-Glycero-3-phosphocholine + H2O → Choline + Glycerol 3-phosphate + H+  (periplasm)
   Genes: YP_004595023.1

110. Glycerophosphodiester phosphodiesterase (Glycerophosphoserine), EC 3.1.4.46
   Glycerophosphoserine + H2O → Glycerol 3-phosphate + H+ + L-Serine  (cytosol)
   Genes: YP_004591297.1 or YP_004592578.1

111. Glycerophosphodiester phosphodiesterase (Glycerophosphoserine), EC 3.1.4.46
   Glycerophosphoserine + H2O → Glycerol 3-phosphate + H+ + L-Serine  (periplasm)
   Genes: YP_004595023.1

112. Glycerophosphodiester phosphodiesterase (Glycerophosphoinositol), EC 3.1.4.44
   Sn-Glycero-3-phospho-1-inositol + H2O → Glycerol 3-phosphate + H+ + Myo-Inositol  (cytosol)
   Genes: YP_004591297.1 or YP_004592578.1

113. Glycerophosphodiester phosphodiesterase (Glycerophosphoinositol), EC 3.1.4.44
   Sn-Glycero-3-phospho-1-inositol + H2O → Glycerol 3-phosphate + H+ + Myo-Inositol  (periplasm)
   Genes: YP_004595023.1

114. Lysophospholipase L2 (2-acylglycerophosphotidate, n-C12:0), EC 3.1.1.5
   2-dodecanoyl-sn-glycerol 3-phosphate + H2O → Dodecanoate (n-C12:0) + Glycerol 3-phosphate + 2 H+  (cytosol)
   Genes: YP_004591794.1

115. Lysophospholipase L2 (2-acylglycerophosphotidate, n-C14:0), EC 3.1.1.5
   2-tetradecanoyl-sn-glycerol 3-phosphate + H2O → Glycerol 3-phosphate + 2 H+ + Tetradecanoate (n-C14:0)  (cytosol)
   Genes: YP_004591794.1

116. Lysophospholipase L2 (2-acylglycerophosphotidate, n-C14:1), EC 3.1.1.5
   2-tetradec-7-enoyl-sn-glycerol 3-phosphate + H2O → Glycerol 3-phosphate + 2 H+ + Tetradecenoate (n-C14:1)  (cytosol)
   Genes: YP_004591794.1

Subsystem: Glycerophospholipid metabolism